Heme synthesis in Salmonella enterica subsp enterica serovar Montevideo str 413180
Subsystem of AGORA2 Salmonella enterica subsp enterica serovar Montevideo str 413180, a genome-scale metabolic model of Salmonella enterica subsp enterica serovar Montevideo str 413180, version 2.01. It holds 9 reactions and 11 genes.

- Fe2+ + Protoporphyrin => 2 H+ + Protoheme in the cytosol. Ferrochelatase, Cytosol, encoded by QX48_RS08775. MetaNetX MNXR70157.
- Farnesyl diphosphate + H2O + Protoheme => Heme O + Diphosphate in the cytosol. Heme O synthase (EC 2.5.1.-), encoded by QX48_RS08530. MetaNetX MNXR83103.
- L-Glutamate 1-semialdehyde <=> 5-Amino-4-oxopentanoate in the cytosol. glutamate-1-semialdehyde aminotransferase (EC 5.4.3.8), encoded by QX48_RS20755. MetaNetX MNXR2422.
- 2 5-Amino-4-oxopentanoate => 2 H2O + H+ + Porphobilinogen in the cytosol. Porphobilinogen Synthase (EC 4.2.1.24), encoded by QX48_RS08210. Rhea 24067; KEGG R00036; MetaNetX MNXR103095.
- H2O + 4 Porphobilinogen => Hydroxymethylbilane + 4 Ammonium in the cytosol. Hydroxymethylbilane Synthase (EC 2.5.1.61, 4.3.1.8), encoded by QX48_RS10440. Rhea 13188; KEGG R00084; MetaNetX MNXR100658.
- Hydroxymethylbilane => H2O + Uroporphyrinogen III in the cytosol. Uroporphyrinogen-Iii Synthase (EC 4.2.1.75), encoded by (QX48_RS10435 or WP_000025502.1) or (WP_000107081.1 or QX48_RS08200). KEGG R03165; MetaNetX MNXR105139.
- 4 H+ + Uroporphyrinogen III => 4 CO2 + Coproporphyrinogen III in the cytosol. Uroporphyrinogen Decarboxylase (Uroporphyrinogen Iii) (EC 4.1.1.37), encoded by QX48_RS22030. KEGG R03197; MetaNetX MNXR105140.
- Coproporphyrinogen III + 2 H+ + O2 => 2 CO2 + 2 H2O + Protoporphyrinogen IX in the cytosol. Coproporphyrinogen Oxidase (O2 Required) (EC 1.3.3.3), encoded by QX48_RS00820. Rhea 18260; KEGG R03220; MetaNetX MNXR96880.
- UroporphyrinogenI + 4 H+ => 4 CO2 + Coproporphyrinogen I in the cytosol. uroporphyrinogen decarboxylase (uroporphyrinogen I) (EC 4.1.1.37), encoded by QX48_RS22030. MetaNetX MNXR5289.